Reactions with no subsystem in an organism or community that the file does not name
Subsystem of ModelinRefCondition_ctp_c (bgoli/cbmpy-dev), a genome-scale metabolic model of an organism or community that the file does not name. It holds 47 reactions.

- 0.13211 Digalactosyl-diacylglycerol(n-C16) + 0.009757 Digalactosyl-diacylglycerol(n-C16_1) + 0.00226 Digalactosyl-diacylglycerol(n-C18_0) + 0.002953 Digalactosyl-diacylglycerol(n-C18_1) + 0.002953 Digalactosyl-diacylglycerol(n-C18_1) + 0.033727 Digalactosyl-diacylglycerol(n-C18_2) + 0.073361 Digalactosyl-diacylglycerol(n-C18_3) + 0.000963 Digalactosyl-diacylglycerol(n-C18_3) + 0.00398 Digalactosyl-diacylglycerol(n-C18_4) + 0.192938 1,2-Diacyl-3-beta-D-galactosyl-sn-glycerol (n-C16) + 0.01123 1,2-Diacyl-3-beta-D-galactosyl-sn-glycerol (n-C16_1) + 0.000497 1,2-Diacyl-3-beta-D-galactosyl-sn-glycerol (n-C18_0) + 0.004602 1,2-Diacyl-3-beta-D-galactosyl-sn-glycerol (n-C18_1) + 0.004602 1,2-Diacyl-3-beta-D-galactosyl-sn-glycerol (n-C18_1) + 0.061434 1,2-Diacyl-3-beta-D-galactosyl-sn-glycerol (n-C18_2) + 0.091587 1,2-Diacyl-3-beta-D-galactosyl-sn-glycerol (n-C18_3) + 0.00046 1,2-Diacyl-3-beta-D-galactosyl-sn-glycerol (n-C18_3) + 0.002761 1,2-Diacyl-3-beta-D-galactosyl-sn-glycerol (n-C18_4) + 0.05087 Phosphatidylglycerol (dihexadecanoyl, n-C16_0) + 0.000867 Phosphatidylglycerol (dihexadec-9-enoyl, n-C16_1) + 0.001744 Phosphatidylglycerol (dioctadecanoyl, n-C18_0) + 0.003246 Phosphatidylglycerol (dioctadec-9-enoyl, n-C18_1) + 0.003246 Phosphatidylglycerol (dioctadec-enoyl, n-C18_1) + 0.032967 Phosphatidylglycerol (dioctadec-9-12-dienoyl, n-C18_2) + 6e-06 Phosphatidylglycerol (dioctadec-6-9-12-trienoyl, n-C18_3) + 0.008236 Phosphatidylglycerol (dioctadec-9-12-15-trienoyl, n-C18_3) + 6e-06 Phosphatidylglycerol (dioctadec-6-9-12-15-tetraenoyl, n-C18_4) + 0.151958 Sulfoquinovosyldiacylglycerol (n-C16_0) + 0.017555 Sulfoquinovosyldiacylglycerol (n-C16_1) + 0.003336 Sulfoquinovosyldiacylglycerol (n-C18_0) + 0.01952 Sulfoquinovosyldiacylglycerol (n-C18_1) + 0.01952 Sulfoquinovosyldiacylglycerol (n-C18_1) + 0.051887 Sulfoquinovosyldiacylglycerol (n-C18_2) + 0.001606 Sulfoquinovosyldiacylglycerol (n-C18_3) + 0.002224 Sulfoquinovosyldiacylglycerol (n-C18_3) + 6e-06 Sulfoquinovosyldiacylglycerol (n-C18_4) → Biomass Lipid in the cytosol. BiomassLipid, no gene assigned.
- 4.60008 Biomass Protein [cytosol] + 0.100827 Biomass DNA [cytosol] + 0.530238 Biomass RNA [cytosol] + 0.025228 Biomass Peptidoglycan [periplasm] + 0.025228 Biomass LPS [cytosol] + 0.157195 Biomass Lipid [cytosol] + 0.0684302 Biomass Soluble Pool [cytosol] + 0.232742 Biomass Ion [cytosol] + 0.0109472 Biomass Pigment [cytosol] + 16.8801 ATP [cytosol] + 12.28 H2O [cytosol] → 16.8801 ADP [cytosol] + 16.8801 H+ [cytosol] + 16.8725 Phosphate [cytosol]. BiomassMixo, no gene assigned.
- 4.60008 Biomass Protein [cytosol] + 0.100827 Biomass DNA [cytosol] + 0.530238 Biomass RNA [cytosol] + 0.025228 Biomass Peptidoglycan [periplasm] + 0.025228 Biomass LPS [cytosol] + 0.157195 Biomass Lipid [cytosol] + 0.0684302 Biomass Soluble Pool [cytosol] + 0.232742 Biomass Ion [cytosol] + 0.0109472 Biomass Pigment [cytosol] + 17.7001 ATP [cytosol] + 13.1 H2O [cytosol] → 17.7001 ADP [cytosol] + 17.7001 H+ [cytosol] + 17.6925 Phosphate [cytosol]. BiomassHetero, no gene assigned.
- 4.60008 Biomass Protein [cytosol] + 0.100827 Biomass DNA [cytosol] + 0.530238 Biomass RNA [cytosol] + 0.025228 Biomass Peptidoglycan [periplasm] + 0.025228 Biomass LPS [cytosol] + 0.157195 Biomass Lipid [cytosol] + 0.0684302 Biomass Soluble Pool [cytosol] + 0.232742 Biomass Ion [cytosol] + 0.0109472 Biomass Pigment [cytosol] + 0.21031 Biomass Glycogen [cytosol] + 31.8401 ATP [cytosol] + 27.24 H2O [cytosol] → 31.8401 ADP [cytosol] + 31.8401 H+ [cytosol] + 31.8325 Phosphate [cytosol]. BiomassAuto, no gene assigned.
- Glycogen → Biomass Glycogen in the cytosol. BiomassGlycogen, no gene assigned.
- S-Adenosyl-L-methionine + DNA → H+ + S-Adenosyl-L-homocysteine + DNA 5-methylcytosine in the cytosol. DNA (cytosine-5-)-methyltransferase, no gene assigned.
- H+ + NADH + Hydroxypyruvate → NAD+ + (R)-Glycerate in the cytosol. hydroxypyruvate reductase (NADH), no gene assigned.
- NAD+ + H2O + Acetaldehyde ⇌ 2 H+ + NADH + Acetate in the cytosol. aldehyde dehydrogenase (acetaldehyde, NAD), no gene assigned.
- L-Glutamate + N2-Acetyl-L-ornithine ⇌ N-Acetyl-L-glutamate + Ornithine in the cytosol. ornithine transacetylase reversible, no gene assigned.
- dTDPglucose ⇌ dTDPgalactose in the cytosol. MNXR6118, no gene assigned.
- CTP + D-Glucose 1-phosphate + H+ → CDPglucose + Diphosphate in the cytosol. MNXR33817, no gene assigned.
- H+ + NADPH + (S)-2-Acetolactate → NADP+ + (R)-2,3-Dihydroxy-3-methylbutanoate in the cytosol. acetohydroxy acid isomeroreductase, no gene assigned.
- ATP + Acetyl-CoA + Bicarbonate ⇌ ADP + H+ + Malonyl-CoA + Phosphate in the cytosol. acetyl-CoA carboxylase, reversible reaction, no gene assigned.
- 0.309673 Chlorophyll a + 0.0032588 5-Methyltetrahydrofolate + 0.000782257 Undecaprenyl diphosphate + 0.0985574 Spermidine + 0.0240303 Phylloquinone + 0.00143602 Succinyl-CoA + 0.00326318 5,10-Methylenetetrahydrofolate + 0.0032588 Reduced glutathione + 0.0032588 Heme O + 0.0032588 Heme A + 0.00326362 Protoheme + 0.00326318 FAD + 0.0032588 S-Adenosyl-L-methionine + 0.000652738 NADH + 0.0261098 NAD+ + 0.0048955 NADPH + 0.00163188 NADP+ + 0.00407715 Acetyl-CoA + 0.000456918 Malonyl-CoA + 0.00244775 CoA + 0.00326362 Riboflavin + 0.0032588 Adenosylcobalamin + 0.486189 Putrescine + 0.0032588 10-Formyltetrahydrofolate + 0.00326362 5,6,7,8-Tetrahydrofolate + 0.0032588 chorismate → Biomass Soluble Pool in the cytosol. BiomassSolubleP, no gene assigned.
- 2 Acetyl-CoA → Acetoacetyl-CoA + CoA in the cytosol. B-ketotiolase, no gene assigned.
- ATP + Thiamin monophosphate ⇌ ADP + Thiamine diphosphate in the cytosol. thiamine-phosphate kinase, no gene assigned.
- 5-Guanidino-2-oxopentanoate → 4-Guanidinobutanal + CO2 in the cytosol. MNXR7081, no gene assigned.
- 1-(5-Phosphoribosyl)-5-[(5-phosphoribosylamino)methylideneamino]imidazole-4-carboxamide → 5-[(5-phospho-1-deoxyribulos-1-ylamino)methylideneamino]-1-(5-phosphoribosyl)imidazole-4-carboxamide in the cytosol. 1-(5-phosphoribosyl)-5-[(5-phosphoribosylamino)methylideneamino)imidazole-4-carboxamide isomerase (irreversible), no gene assigned.
- 2 H+ + 2 Reduced ferredoxin + Oxidized thioredoxin → 2 Oxidized ferredoxin + Reduced thioredoxin in the cytosol. ferredoxin_thioredoxin reductase (EC 1.8.7.2), no gene assigned.
- R-Acetoin + NADPH + H+ ⇌ NADP+ + butane-2,3-diol in the cytosol. 23BDD, no gene assigned.
- H+ + NADPH + (S)-2-Aceto-2-hydroxybutanoate → NADP+ + (R)-2,3-Dihydroxy-3-methylpentanoate in the cytosol. ketol-acid reductoisomerase (2-Aceto-2-hydroxybutanoate), no gene assigned.
- 5,10-Methenyltetrahydrofolate + N1-(5-Phospho-D-ribosyl)glycinamide + H2O → 2 H+ + 5,6,7,8-Tetrahydrofolate + N2-Formyl-N1-(5-phospho-D-ribosyl)glycinamide in the cytosol. MNXR15637, no gene assigned.
- H2O + L-Glutamate + H+ + 2,3,4,5-Tetrahydrodipicolinate → LL-2,6-Diaminoheptanedioate + 2-Oxoglutarate in the cytosol. MNXR33992, no gene assigned.
- Citrate ⇌ H2O + cis-Aconitate in the cytosol. ACONT1, no gene assigned.
- cis-Aconitate + H2O ⇌ Isocitrate in the cytosol. ACONT2, no gene assigned.
- H+ + NADPH + 3-Dehydroshikimate → NADP+ + Shikimate in the cytosol. shikimate dehydrogenase, no gene assigned.
- NAD+ + Glycolate → H+ + NADH + Glyoxylate in the cytosol. Glycolate oxidase (nadh), no gene assigned.
- L-Alanine + Glyoxylate ⇌ Pyruvate + Glycine in the cytosol. serine-glyoxilate aminotransferase(2), no gene assigned.
- 0.0849442 L-Alanine + 0.050423 L-Arginine + 0.0405602 L-Asparagine + 0.050323 L-Aspartate + 0.00996374 L-Cysteine + 0.0556556 L-Glutamine + 0.0605881 L-Glutamate + 0.0738726 Glycine + 0.018619 L-Histidine + 0.0628011 L-Isoleucine + 0.114131 L-Leucine + 0.0418688 L-Lysine + 0.0196255 L-Methionine + 0.040158 L-Phenylalanine + 0.0513274 L-Proline + 0.0580707 L-Serine + 0.0549512 L-Threonine + 0.0154991 L-Tryptophan + 0.0291865 L-Tyrosine + 0.0674315 L-Valine + 4.32 ATP + 4.32 H2O → 4.32 ADP + 4.32 Phosphate + 4.32 H+ + Biomass Protein in the cytosol. BiomassProtein, no gene assigned.
- H+ + NADH + Pyruvate + Ammonium → NAD+ + H2O + L-Alanine in the cytosol. L-alanine dehydrogenase, no gene assigned.
- acyl carrier protein + Acetyl-CoA ⇌ CoA + Acetyl-ACP in the cytosol. Acetyl-CoA ACP transacylase, no gene assigned.
- D-Glucose 6-phosphate ⇌ D-Fructose 6-phosphate in the cytosol. Glucose-6-phosphate isomerase (2), no gene assigned.
- H+ + NADPH + Protochlorophyllide → NADP+ + Chlorophyllide a in the cytosol. protochlorophyllide oxidoreductase, no gene assigned.
- 0.726986 potassium + 0.0488094 Ammonium + 0.0325395 magnesium + 0.0193863 Calcium + 0.0292857 Fe2+ + 0.0292857 Fe3+ + 0.0129242 Cu2+ + 0.0130144 Mn2+ + 0.0130157 Molybdate + 0.0130157 Co2+ + 0.0129242 Zinc + 0.0162712 Sulfate + 0.0162712 Phosphate + 0.0162712 Sodium → Biomass Ion in the cytosol. BiomassIon, no gene assigned.
- O2 + (S)-Dihydroorotate ⇌ Hydrogen peroxide + Orotate in the cytosol. dihydoorotic acid dehydrogenase, no gene assigned.
- ATP + L-Threonine → ADP + H+ + L-Threonine O-3-phosphate in the cytosol. threonine-phosphate synthase, no gene assigned.
- Phosphoenolpyruvate + Shikimate 5-phosphate → Phosphate + 5-O-(1-Carboxyvinyl)-3-phosphoshikimate in the cytosol. 3-phosphoshikimate 1-carboxyvinyltransferase, irreversible, no gene assigned.
- 0.260952 dATP + 0.23825 dCTP + 0.238944 dGTP + 0.261854 dTTP + 3.36 ATP + 3.36 H2O → 3.36 ADP + 3.36 Phosphate + 3.36 H+ + Diphosphate + Biomass DNA in the cytosol. BiomassDNA, no gene assigned.
- H2O + L-Arginine → Ammonium + L-Citrulline in the cytosol. L-Arginine deiminase, no gene assigned.
- 2.66686 ATP + 0.259035 UTP + 0.234046 CTP + 0.250058 GTP + 2.41 H2O → 2.41 ADP + 2.41 Phosphate + 2.41 H+ + Diphosphate + Biomass RNA in the cytosol. BiomassRNA, no gene assigned.
- Hydrogen sulfide + O Acetyl L homoserine → H+ + Acetate + L-Homocysteine in the cytosol. O-Acetyl-L-homoserine acetate-lyase (adding methanethiol), no gene assigned.
- Lipid A Disaccharide → Biomass LPS in the cytosol. BiomassLPS, no gene assigned.
- NAD+ + 3-Hydroxy-2-methylpropanoate → H+ + NADH + (S)-Methylmalonate semialdehyde in the cytosol. 3-hydroxyisobutyrate dehydrogenase, no gene assigned.
- 0.147453 gamma-Carotene + 0.31261 beta-Carotene + 0.265419 Zeaxanthin + 0.230031 Echinenone + 0.00132253 gamma-Tocopherol + 0.0240463 alpha-Tocopherol + 0.0204399 delta-Tocopherol + 0.00132253 beta-Tocopherol → Biomass Pigment in the cytosol. BiomassPigment, no gene assigned.
- ATP + dAMP ⇌ ADP + dADP in the cytosol. deoxyadenylate kinase, no gene assigned.
- NAD+ + Phosphate + Glyceraldehyde 3-phosphate → H+ + NADH + 3-Phospho-D-glyceroyl phosphate in the cytosol. glyceraldehyde-3-phosphate dehydrogenase, no gene assigned.
- ATP + CO2 + 7,8-Diaminononanoate ⇌ ADP + 3 H+ + Phosphate + Dethiobiotin in the cytosol. dethiobiotin synthase, no gene assigned.